# Cardiolipin Biosynthesis CL(10:0/13:0/13:0/i-20:0) (SMP0176985, PW178677)

Organism: Homo sapiens
Category: Metabolic

## Reactions among these elements
1. Dihydroxyacetone phosphate + NADH => Glycerol 3-phosphate + NAD; catalysed by Glycerol-3-phosphate dehydrogenase [NAD(+)], cytoplasmic (GPD1)
2. Decanoyl-CoA + Glycerol 3-phosphate => Coenzyme A + LysoPA(10:0/0:0); catalysed by Glycerol-3-phosphate acyltransferase (GPAM), glycerol-3-phosphate acyltransferase
3. LysoPA(10:0/0:0) + Tridecanoyl-CoA => Coenzyme A + PA(10:0/13:0); catalysed by 1-Acyl-sn-glycerol-3-phosphate acyltransferase epsilon

## Proteins
Glycerol-3-phosphate dehydrogenase [NAD(+)], cytoplasmic (GPD1, P21695); 1-Acyl-sn-glycerol-3-phosphate acyltransferase epsilon (AGPAT5, Q9NUQ2); Phosphatidate cytidylyltransferase 2 (CDS2, O95674); CDP-diacylglycerol--glycerol-3-phosphate 3-phosphatidyltransferase, mitochondrial (PGS1, Q32NB8); Phosphatidylglycerophosphatase and protein-tyrosine phosphatase 1 (PTPMT1, Q8WUK0); Cardiolipin synthase (CRLS1, Q9UJA2); Glycerol-3-phosphate acyltransferase

## Genes in the diagram
GPAM

## Metabolites
Coenzyme A; Cytidine monophosphate; Cytidine triphosphate; Decanoyl-CoA; Dihydroxyacetone phosphate; Glycerol 3-phosphate; Hydrogen Ion; LysoPA(10:0/0:0); NAD; NADH; PA(10:0/13:0); PG(16:0/16:0); Phosphate; Pyrophosphate; Tridecanoyl-CoA; Water

## Summary
Cardiolipin (CL) is an important component of the inner mitochondrial membrane where it constitutes about 20% of the total lipid composition. It is essential for the optimal function of numerous enzymes that are involved in mitochondrial energy metabolism (Wikipedia). Cardiolipin biosynthesis occurs mainly in the mitochondria, but there also exists an alternative synthesis route for CDP-diacylglycerol that takes place in the endoplasmic reticulum. This second route may supplement this pathway. All membrane-localized enzymes are coloured dark green in the image. First, dihydroxyacetone phosphate (or glycerone phosphate) from glycolysis is used by the cytosolic enzyme glycerol-3-phosphate dehydrogenase [NAD(+)] to synthesize sn-glycerol 3-phosphate. Second, the mitochondrial outer membrane enzyme glycerol-3-phosphate acyltransferase esterifies an acyl-group to the sn-1 position of sn-glycerol 3-phosphate to form 1-acyl-sn-glycerol 3-phosphate (lysophosphatidic acid or LPA). Third, the enzyme 1-acyl-sn-glycerol-3-phosphate acyltransferase converts LPA into phosphatidic acid (PA or 1,2-diacyl-sn-glycerol 3-phosphate) by esterifying an acyl-group to the sn-2 position of the glycerol backbone. PA is then transferred to the inner mitochondrial membrane to continue cardiolipin synthesis. Fourth, magnesium-dependent phosphatidate cytidylyltransferase catalyzes the conversion of PA into CDP-diacylglycerol. Fifth, CDP-diacylglycerol--glycerol-3-phosphate 3-phosphatidyltransferase synthesizes phosphatidylglycerophosphate (PGP). Sixth, phosphatidylglycerophosphatase and protein-tyrosine phosphatase dephosphorylates PGP to form phosphatidylglycerol (PG). Last, cardiolipin synthase catalyzes the synthesis of cardiolipin by transferring a phosphatidyl group from a second CDP-diacylglycerol to PG. It requires a divalent metal cation cofactor.

## References
PMID 16678169, PMID 21173190, PMID 22409430, PMID 16460752, PMID 24549054, PMID 7772607, PMID 14702039, PMID 17974005